Arginine and proline metabolism in Mycoplasmoides pneumoniae M129
Subsystem of 272634.6 (emmamglass/PATHGENN), a genome-scale metabolic model of Mycoplasmoides pneumoniae M129. It holds 7 reactions and 6 genes.
The model file names no subsystems; reactions are grouped by the subsystem or pathway that their identifiers have in BiGG, VMH, KEGG or MetaCyc, so a group may be only a fragment of its pathway.
Gene identifiers with a prefix, such as lagg:B0E33_10030, appear to be sequence matches in KEGG and can belong to other species.

1. 4-Guanidinobutanamide amidohydrolase (rxn38142_c), EC 3.5.1.4
   4-Guanidinobutanamide + H2O => 4-Guanidinobutanoate + NH3  (cytosol)
   Genes: lagg:B0E33_10030

2. Carbamoyl-phosphate:L-ornithine carbamoyltransferase (rxn28051_c), EC 2.1.3.3
   Ornithine + Carbamoylphosphate => Citrulline + Phosphate + H+  (cytosol)
   Genes: mpb:C985_01020

3. ARGININE-DEIMINASE-RXN (rxn33448_c), EC 3.5.3.6
   L-Arginine + H2O => NH3 + Citrulline  (cytosol)
   Genes: mpm:MPNA3040 or mfm:MfeM64YM_0523 or mpn:MPN560

4. 1-pyrroline-5-carboxylate reductase (rxn38909_c), EC 1.5.1.2
   L-Proline + NADP <=> 1-Pyrroline-5-carboxylate + NADPH + 2 H+  (cytosol)
   Genes: tphg:FUT81_06700

5. 1-pyrroline-5-carboxylate reductase (rxn38910_c), EC 1.5.1.2
   NAD + L-Proline <=> NADH + 2 H+ + 1-Pyrroline-5-carboxylate  (cytosol)
   Genes: tphg:FUT81_06700

6. HPROa (rxn30397_c), EC 1.5.1.2
   trans-4-Hydroxy-L-proline + NAD <=> 3-Hydroxy-L-1-pyrroline-5-carboxylate + NADH + 2 H+  (cytosol)
   Genes: tphg:FUT81_06700

7. L-hydroxyproline dehydrogenase (NADP) (rxn30398_c), EC 1.5.1.2
   NADP + trans-4-Hydroxy-L-proline <=> NADPH + 2 H+ + 3-Hydroxy-L-1-pyrroline-5-carboxylate  (cytosol)
   Genes: tphg:FUT81_06700

Genes: lagg:B0E33_10030, mpb:C985_01020, mpm:MPNA3040, mfm:MfeM64YM_0523, mpn:MPN560, tphg:FUT81_06700